Path2Models BMID000000141529: Methane metabolism
Organism: Desulfovibrio vulgaris (strain Hildenborough / ATCC 29579 / NCIMB 8303)
24 reactions and 44 genes.
The model assigns no subsystems; reactions are grouped by the KEGG pathway of their KEGG reaction, so a group may be only a fragment of its pathway. Arrows are two-way because the pipeline did not curate directions.

1. D-fructose-1,6-bisphosphate D-glyceraldehyde-3-phosphate-lyase (glycerone-phosphate-forming) (MNXR2184_i), EC 4.1.2.13
   D-fructofuranose 1,6-bisphosphate(4-) <-> D-glyceraldehyde 3-phosphate + glycerone phosphate  (intracellular)
   Genes: DVU0460 or DVU2143

2. ATP:glycerone phosphotransferase (MNXR1537_i), EC 2.7.1.29
   H(+) + ADP + glycerone phosphate <-> ATP + glycerone  (intracellular)
   Genes: DVU0979 or DVU0980

3. ATP:D-fructose-6-phosphate 1-phosphotransferase (MNXR39694_i), EC 2.7.1.11
   H(+) + D-fructofuranose 1,6-bisphosphate(4-) + ADP <-> ATP + beta-D-fructofuranose 6-phosphate(2-)  (intracellular)
   Genes: DVU2061 or DVU1539 or DVU1841

4. D-Fructose-1,6-bisphosphate 1-phosphohydrolase (MNXR39683_i), EC 3.1.3.11
   H2O + D-fructofuranose 1,6-bisphosphate(4-) <-> beta-D-fructofuranose 6-phosphate(2-) + phosphate  (intracellular)
   Genes: DVU1539 or DVU1841 or DVU2061

5. acetyl-CoA:phosphate acetyltransferase (MNXR4502_i), EC 2.3.1.8
   CoA + acetyl phosphate(2-) <-> acetyl-CoA(4-) + phosphate  (intracellular)
   Genes: DVU3029

6. Acetate:CoA ligase (AMP-forming) (MNXR453_i), EC 6.2.1.1
   diphosphate(3-) + AMP + acetyl-CoA(4-) <-> CoA + acetate + ATP  (intracellular)
   Genes: DVU0748 or DVU2250 or DVU2969

7. ATP:acetate phosphotransferase (MNXR390_i), EC 2.7.2.1, 2.7.2.15
   acetyl phosphate(2-) + ADP <-> acetate + ATP  (intracellular)
   Genes: DVU3030

8. pyruvate:ferredoxin 2-oxidoreductase (CoA-acetylating) (MNXR56605_i), EC 1.2.7.-, 1.2.7.1
   H(+) + CO(2) + reduced ferredoxin + acetyl-CoA(4-) <-> CoA + oxidized ferredoxin + pyruvate  (intracellular)
   Genes: DVU1423 or DVU2272 or DVU2824 or DVU3025

9. carbon-monoxide,water:ferredoxin oxidoreductase (MNXR8397_i), EC 1.2.7.4
   CO(2) + reduced ferredoxin <-> oxidized ferredoxin + H2O + carbon monoxide(1+)  (intracellular)
   Genes: DVU2098 or DVU2293

10. carbon monoxide dehydrogenase/acetyl-CoA synthase (CODH/ACS) (MNXR18594_i), EC 1.2.7.4, 1.2.99.2, 2.1.1.245, 2.3.1.-, 2.3.1.169
   H(+) + acetyl-CoA(4-) + 5,6,7,8-tetrahydromethanopterin(3-) <-> CoA + 5-methyl-5,6,7,8-tetrahydromethanopterin + carbon monoxide(1+)  (intracellular)
   Genes: DVU2098 or DVU2293

11. ATP:pyruvate,water phosphotransferase (MNXR4414_i), EC 2.7.9.2
   H2O + pyruvate + ATP <-> 2 H(+) + AMP + phosphoenolpyruvate + phosphate  (intracellular)
   Genes: DVU1833 or DVU2739 or DVU3214 or DVU3237 or DVU2514

12. 2-phospho-D-glycerate hydro-lyase (phosphoenolpyruvate-forming) (MNXR1898_i), EC 4.2.1.11
   H2O + phosphoenolpyruvate <-> 2-phospho-D-glycerate  (intracellular)
   Genes: DVU0322

13. 2-Phospho-D-glycerate 2,3-phosphomutase (MNXR4195_i), EC 5.4.2.1, 5.4.2.4
   3-phospho-D-glycerate <-> 2-phospho-D-glycerate  (intracellular)
   Genes: DVU0889 or DVU1550 or DVU1619 or DVU2935

14. formate:NADP+ oxidoreductase (MNXR6148_i), EC 1.2.1.2, 1.2.1.43
   formate + NADP(+) <-> CO(2) + NADPH  (intracellular)
   Genes: DVU1772 or DVU0587 or DVU2481 or DVU2482 or DVU2811 or DVU2812

15. Formate:NAD+ oxidoreductase (MNXR2200_i), EC 1.2.1.2
   formate + NAD(+) <-> NADH(2-) + CO(2)  (intracellular)
   Genes: DVU0587 or DVU2481 or DVU2482 or DVU2811 or DVU2812 or DVU1772

16. 3-Phospho-D-glycerate:NAD+ 2-oxidoreductase (MNXR4184_i), EC 1.1.1.95
   H(+) + NADH(2-) + 3-phospho-hydroxypyruvate <-> 3-phospho-D-glycerate + NAD(+)  (intracellular)
   Genes: DVU0339

17. D-Glycerate:NAD+ 2-oxidoreductase (MNXR2769_i), EC 1.1.1.26, 1.1.1.29, 1.1.1.79, 1.1.1.81
   H(+) + NADH(2-) + 3-hydroxypyruvate <-> D-glycerate + NAD(+)  (intracellular)
   Genes: DVU1412 or DVU0765

18. methanol:NAD+ oxidoreductase (MNXR640_i), EC 1.1.1.244
   H(+) + NADH(2-) + formaldehyde <-> methanol + NAD(+)  (intracellular)
   Genes: DVUA0091

19. Methanol:oxygen oxidereductase (MNXR10335_i), EC 1.1.3.13
   hydrogen peroxide + formaldehyde <-> methanol + dioxygen  (intracellular)
   Genes: DVUA0091

20. methanol:ferricytochrome-c oxidoreductase (MNXR14745_i), EC 1.1.2.7
   2 H(+) + 2 ferrocytochrome c + formaldehyde <-> methanol + 2 ferricytochrome c  (intracellular)
   Genes: DVUA0091

21. Coenzyme B:coenzyme M:methanophenazine oxidoreductase (MNXR36055_i), EC 1.8.98.1
   methanophenazine + coenzyme M + Coenzyme B <-> CoM-S-S-CoB(4-) + dihydromethanophenazine  (intracellular)
   Genes: DVU2402 or DVU2403 or DVU2404

22. L-Serine:glyoxylate aminotransferase (MNXR5465_i), EC 2.6.1.45
   L-serine + glyoxylate <-> glycine + 3-hydroxypyruvate  (intracellular)
   Genes: DVU3121 or DVU1203

23. 5,10-Methylenetetrahydrofolate:glycine hydroxymethyltransferase (MNXR2619_i), EC 2.1.2.1
   (6R)-5,10-methylenetetrahydrofolate + H2O + glycine <-> L-serine + (6S)-5,6,7,8-tetrahydrofolate  (intracellular)
   Genes: DVU1203 or DVU1684

24. 5,10-methylenetetrahydromethanopterin:glycine hydroxymethyltransferase (MNXR18595_i), EC 2.1.2.-, 2.1.2.1
   H2O + glycine + 5,10-methylenetetrahydromethanopterin(3-) <-> L-serine + 5,6,7,8-tetrahydromethanopterin(3-)  (intracellular)
   Genes: DVU1203

Genes: DVU0460, DVU2143, DVU0322, DVU0889, DVU1550, DVU1619, DVU2935, DVU2061, DVU1539, DVU1841, DVU0748, DVU2250, DVU2969, DVU3121, DVU1203, DVU0339, DVU1412, DVU0765, DVU1684, DVU3029, DVU3030, DVU0979, DVU0980, DVU1833, DVU2739, DVU3214, DVU3237, DVU2514, DVU0587, DVU2481, DVU2482, DVU2811, DVU2812, DVU1772, DVU2098, DVU2293, DVU2402, DVU2403, DVU2404, DVUA0091, DVU1423, DVU2272, DVU2824, DVU3025